Mada106 (Talon-Jost/SynCom): Entner-Doudoroff pathway III (semi-phosphorylative)
Organism: an organism or community that the file does not name
11 reactions and 3 genes.

1. 2-phospho-D-glycerate hydro-lyase (phosphoenolpyruvate-forming) (rxn00459_c0), EC 4.2.1.11
   2-Phospho-D-glycerate <-> H2O + Phosphoenolpyruvate  (cytosol)
   Genes: gnl_DSMZ_unitig_0_quiver_consensus_2516862_2515591
   KEGG R00658; MetaNetX MNXR97932

2. ATP:pyruvate 2-O-phosphotransferase (rxn00148_c0), EC 2.7.1.40
   H+ + ADP + Phosphoenolpyruvate -> Pyruvate + ATP  (cytosol)
   Genes: gnl_DSMZ_unitig_0_quiver_consensus_1746098_1744692
   KEGG R00200; MetaNetX MNXR103371

3. GTP:pyruvate 2-O-phosphotransferase (rxn00304_c0), EC 2.7.1.40
   H+ + Phosphoenolpyruvate + GDP -> Pyruvate + GTP  (cytosol)
   Genes: gnl_DSMZ_unitig_0_quiver_consensus_1746098_1744692
   KEGG R00430; MetaNetX MNXR100460

4. CTP:pyruvate 2-O-phosphotransferase (rxn00411_c0), EC 2.7.1.40
   H+ + Phosphoenolpyruvate + CDP -> Pyruvate + CTP  (cytosol)
   Genes: gnl_DSMZ_unitig_0_quiver_consensus_1746098_1744692
   KEGG R00572; MetaNetX MNXR103373

5. UTP:pyruvate 2-O-phosphotransferase (rxn00460_c0), EC 2.7.1.40
   H+ + UDP + Phosphoenolpyruvate -> Pyruvate + UTP  (cytosol)
   Genes: gnl_DSMZ_unitig_0_quiver_consensus_1746098_1744692
   KEGG R00659; MetaNetX MNXR103372

6. ITP:pyruvate 2-O-phosphotransferase (rxn00517_c0), EC 2.7.1.40
   H+ + Phosphoenolpyruvate + IDP -> Pyruvate + ITP  (cytosol)
   Genes: gnl_DSMZ_unitig_0_quiver_consensus_1746098_1744692
   KEGG R00724; MetaNetX MNXR103374

7. dATP:pyruvate 2-O-phosphotransferase (rxn00840_c0), EC 2.7.1.40
   H+ + Phosphoenolpyruvate + dADP -> Pyruvate + dATP  (cytosol)
   Genes: gnl_DSMZ_unitig_0_quiver_consensus_1746098_1744692
   KEGG R01138; MetaNetX MNXR97145

8. dGTP:pyruvate 2-O-phosphotransferase (rxn01354_c0), EC 2.7.1.40
   H+ + Phosphoenolpyruvate + dGDP -> Pyruvate + dGTP  (cytosol)
   Genes: gnl_DSMZ_unitig_0_quiver_consensus_1746098_1744692
   KEGG R01858; MetaNetX MNXR95613

9. NTP:pyruvate O2-phosphotransferase (rxn01667_c0), EC 2.7.1.40
   H+ + Phosphoenolpyruvate + NDP -> Pyruvate + NTP  (cytosol)
   Genes: gnl_DSMZ_unitig_0_quiver_consensus_1746098_1744692
   KEGG R02320; MetaNetX MNXR107441

10. 2-Phospho-D-glycerate 2,3-phosphomutase (rxn01106_c0), EC 5.4.2.11, 3.1.3.13
   2-Phospho-D-glycerate <-> 3-Phosphoglycerate  (cytosol)
   Genes: gnl_DSMZ_unitig_0_quiver_consensus_281732_282454
   KEGG R01518; MetaNetX MNXR102547

11. 3-Phospho-D-erythronate hydro-lyase (rxn02936_c0), EC 4.2.1.11
   3-Phospho-D-erythronate <-> H2O + Phosphoenol-4-deoxy-3-tetrulosonate  (cytosol)
   Genes: gnl_DSMZ_unitig_0_quiver_consensus_2516862_2515591
   KEGG R04206; MetaNetX MNXR108733

Genes: gnl_DSMZ_unitig_0_quiver_consensus_1746098_1744692, gnl_DSMZ_unitig_0_quiver_consensus_2516862_2515591, gnl_DSMZ_unitig_0_quiver_consensus_281732_282454